AGORA2 Streptococcus agalactiae MRI Z1 201: Pentose and glucuronate interconversions
Organism: Streptococcus agalactiae MRI Z1 201
18 reactions and 23 genes.

1. D-Arabinonate hydro-lyase
   D-Arabinonate <-> 2-Dehydro-3-deoxy-D-xylonate + H2O  (cytosol)
   Genes: WP_001270883.1

2. L-arabinitol:NADP oxidoreductase, EC 1.1.1.21
   L-arabinitol + NADP+ <-> L-arabinose + H+ + NADPH  (cytosol)
   Genes: SAG0114_RS0104855
   MetaNetX MNXR757

3. L-arabinose isomerase, EC 5.3.1.4
   L-arabinose <-> L-Ribulose  (cytosol)
   Genes: WP_001294263.1 or SAG0114_RS0105640 or SAG0114_RS0105815
   MetaNetX MNXR5440

4. 2-deoxy-D-gluconate 3-dehydrogenase
   2-Deoxy-D-gluconate + NAD+ <-> 3-Dehydro-2-deoxy-D-gluconate + H+ + NADH  (cytosol)
   Genes: SAG0114_RS0108870

5. D-Gluconate:NAD+ 5-oxidoreductase
   D-gluconate + NAD+ <-> 5-Dehydro-D-gluconate + H+ + NADH  (cytosol)
   Genes: WP_000139169.1

6. ATP:D-galacturonate 1-phosphotransferase
   ATP + D-Galacturonate <-> ADP + D-Galacturonate 1-phosphate  (cytosol)
   Genes: udk

7. glucuronate isomerase (D-glucuronate), EC 5.3.1.12
   D-glucuronate <-> D-Fructuronate  (cytosol)
   Genes: SAG0114_RS0110040 or WP_000143787.1
   MetaNetX MNXR2849

8. Mannonate oxidoreductase, EC 1.1.1.57
   D-Mannonate + NAD+ <-> D-Fructuronate + H+ + NADH  (cytosol)
   Genes: SAG0114_RS0110050
   MetaNetX MNXR3421

9. glucuronate isomerase (D-galacturonate), EC 5.3.1.12
   D-Galacturonate <-> D-Tagaturonate  (cytosol)
   Genes: WP_000143787.1 or SAG0114_RS0110040
   MetaNetX MNXR84894

10. D-mannonate hydrolyase, EC 4.2.1.8
   D-Mannonate -> 2-Dehydro-3-deoxy-D-gluconate + H2O  (cytosol)
   Genes: WP_000426044.1 or SAG0114_RS0110045
   MetaNetX MNXR3617

11. 2-dehydro-3-deoxygluconokinase, EC 2.7.1.178, 2.7.1.45
   2-Dehydro-3-deoxy-D-gluconate + ATP -> 2-Dehydro-3-deoxy-D-gluconate 6-phosphate + ADP + H+  (cytosol)
   Genes: (SAG0114_RS0108880 or SAG0114_RS0110020) or SAG0114_RS0101555

12. 2-deoxy-D-gluconate 3-dehydrogenase
   2-Dehydro-3-deoxy-D-gluconate + NAD+ <-> 2,5-Diketo-3-deoxy-D-gluconate + H+ + NADH  (cytosol)
   Genes: SAG0114_RS0108870

13. L-ribulose-5-phosphate 3-epimerase, EC 5.1.3.22, 5.-.-.-
   L-Ribulose 5-phosphate <-> L-Xylulose 5-phosphate  (cytosol)
   Genes: 1154838.3.1229_38.peg
   MetaNetX MNXR5347

14. L-ribulose-phosphate 4-epimerase, EC 5.1.3.4
   L-Ribulose 5-phosphate <-> D-xylulose 5-phosphate(2-)  (cytosol)
   Genes: SAG0114_RS0108665 or WP_001129982.1
   MetaNetX MNXR4588

15. Rhamnulose-1-phosphate aldolase (xylulose-1-phosphate), EC 4.1.2.19
   L-Xylulose 1-phosphate -> Dihydroxyacetone phosphate + glycolaldehyde  (cytosol)
   Genes: SAG0114_RS0108610
   MetaNetX MNXR55400

16. UDP galactose:undecaprenyl-phosphate galactose phosphotransferase
   Undecaprenyl phosphate + UDP-D-galactose(2-) <-> alpha-D-Galactosyl-diphosphoundecaprenol + UMP  (cytosol)
   Genes: SAG0114_RS0100200

17. UDP-glucose 4,6-hydro-lyase (UDP-4-dehydro-6-deoxy-D-glucose-forming)
   UDPglucose <-> H2O + UDP-4-dehydro-6-deoxy-D-glucose  (cytosol)
   Genes: SAG0114_RS0110045 or WP_000426044.1

18. xylose isomerase, EC 5.3.1.5
   aldehydo-D-xylose <-> D-xylulose  (cytosol)
   Genes: SAG0114_RS0103250 or QOR44_RS02235
   MetaNetX MNXR93714

Genes: WP_001270883.1, SAG0114_RS0104855, WP_001294263.1, SAG0114_RS0105640, SAG0114_RS0105815, SAG0114_RS0108880, SAG0114_RS0110020, SAG0114_RS0101555, SAG0114_RS0108870, WP_000139169.1, udk, SAG0114_RS0110040, WP_000143787.1, SAG0114_RS0110050, WP_000426044.1, SAG0114_RS0110045, 1154838.3.1229_38.peg, SAG0114_RS0108665, WP_001129982.1, SAG0114_RS0108610, SAG0114_RS0100200, SAG0114_RS0103250, QOR44_RS02235